sci_primary_model (kaist-sbml/gem): Histidine metabolism
Organism: an organism or community that the file does not name
13 reactions and 19 genes.

1. phosphoribosylpyrophosphate synthetase, EC 2.7.6.1
   alpha-D-Ribose 5-phosphate + ATP ⇌ AMP + H+ + 5-Phospho-alpha-D-ribose 1-diphosphate  (cytoplasm)
   Genes: B446_32435 or B446_16205

2. ATP phosphoribosyltransferase, EC 2.4.2.17
   5-Phospho-alpha-D-ribose 1-diphosphate + ATP → Diphosphate + 1-(5-Phosphoribosyl)-ATP  (cytoplasm)
   Genes: B446_07450

3. phosphoribosyl-ATP pyrophosphatase, EC 3.6.1.31
   1-(5-Phosphoribosyl)-ATP + H2O → Diphosphate + 1-(5-Phosphoribosyl)-AMP + H+  (cytoplasm)
   Genes: B446_07455

4. phosphoribosyl-AMP cyclohydrolase, EC 3.5.4.19
   H2O + 1-(5-Phosphoribosyl)-AMP → 1-(5-Phosphoribosyl)-5-[(5-phosphoribosylamino)methylideneamino]imidazole-4-carboxamide  (cytoplasm)
   Genes: B446_10715

5. 1-(5-phosphoribosyl)-5-[(5-phosphoribosylamino)methylideneamino)imidazole-4-carboxamide isomerase (irreversible)
   1-(5-Phosphoribosyl)-5-[(5-phosphoribosylamino)methylideneamino]imidazole-4-carboxamide → 5-[(5-phospho-1-deoxyribulos-1-ylamino)methylideneamino]-1-(5-phosphoribosyl)imidazole-4-carboxamide  (cytoplasm)
   Genes: B446_10750

6. Imidazole-glycerol-3-phosphate synthase, EC 2.4.2.-, 4.1.3.-, 4.3.2.
   5-[(5-phospho-1-deoxyribulos-1-ylamino)methylideneamino]-1-(5-phosphoribosyl)imidazole-4-carboxamide + L-Glutamine → 5-Amino-1-(5-Phospho-D-ribosyl)imidazole-4-carboxamide + H+ + L-Glutamate + D-erythro-1-(Imidazol-4-yl)glycerol 3-phosphate  (cytoplasm)
   Genes: B446_10740 and B446_10755

7. imidazoleglycerol-phosphate dehydratase, EC 4.2.1.19
   D-erythro-1-(Imidazol-4-yl)glycerol 3-phosphate → 3-(Imidazol-4-yl)-2-oxopropyl phosphate + H2O  (cytoplasm)
   Genes: B446_10765

8. histidinol-phosphate transaminase, EC 2.6.1.9
   3-(Imidazol-4-yl)-2-oxopropyl phosphate + L-Glutamate → L-Histidinol phosphate + 2-Oxoglutarate  (cytoplasm)
   Genes: B446_09665 or B446_18890 or B446_31415 or B446_10770

9. histidinol-phosphatase, EC 3.1.3.15
   H2O + L-Histidinol phosphate → L-Histidinol + Phosphate  (cytoplasm)
   Genes: B446_24540

10. histidinol dehydrogenase, EC 1.1.1.23
   L-Histidinol + H2O + 2 NAD+ → 3 H+ + 2 NADH + L-Histidine  (cytoplasm)
   Genes: B446_10775

11. histidase
   L-Histidine → Urocanate + Ammonium  (cytoplasm)
   Genes: B446_15990 or B446_23140

12. urocanase, EC 4.2.1.49
   Urocanate + H2O → 4-Imidazolone-5-propanoate  (cytoplasm)
   Genes: B446_15955

13. imidazolonepropionase, EC 3.5.2, 3.5.2.7
   H2O + 4-Imidazolone-5-propanoate → N-Formimidoyl-L-glutamate + H+  (cytoplasm)
   Genes: B446_15940